Aminobenzoate degradation in Gardnerella vaginalis
Subsystem of 2702.194 (emmamglass/Gardnerella_Pangenome), a genome-scale metabolic model of Gardnerella vaginalis. It holds 4 reactions and 5 genes.
The model file names no subsystems; reactions are grouped by the subsystem or pathway that their identifiers have in BiGG, VMH, KEGG or MetaCyc, so a group may be only a fragment of its pathway.
Identifiers like pstg:E8M01_18255 are KEGG genes, often of other species, which seem to stand in for this genome's matching genes.

1. vanillin:NAD oxidoreductase (rxn03969_c), EC 1.2.1.67
   Vanillin + H2O + NAD <-> Vanillate + NADH + 2 H+  (cytosol)
   Genes: pstg:E8M01_18255 or phr:C6569_00880

2. Acylamide aminohydrolase (rxn03869_c), EC 3.5.1.4
   Benzamide + H2O -> Benzoate + NH3  (cytosol)
   Genes: lagg:B0E33_10030 or vei:Veis_0353

3. nitrosobenzene:NADP+ oxidoreductase (rxn31962_c), EC 1.7.1.-
   Nitrobenzol + NADPH + H+ <-> Nitrosobenzene + H2O + NADP  (cytosol)
   Genes: ag:AAK26512

4. hydroxylaminobenzene:NADP+ oxidoreductase (rxn32220_c), EC 1.7.1.-
   NADPH + H+ + Nitrosobenzene <-> N-Hydroxyarylamine + NADP  (cytosol)
   Genes: ag:AAK26512